# Nucleotide metabolism - Paraburkholderia caribensis
KEGG pathway bcai01232
Organism: Paraburkholderia caribensis (Prokaryotes > Bacteria > Betaproteobacteria > Paraburkholderia)
The steps and any description are KEGG's general ones. This genome's genes are matched to them by orthology.
Class: Pathway map

Deoxyribonucleotide biosynthesis, ADP/GDP/CDP/UDP => dATP/dGTP/dCTP/dUTP (module M00053, complete in this genome)
1) ADP => dADP. dADP + Thioredoxin disulfide + H2O <=> Thioredoxin + ADP (R02017, EC 1.17.4.1). Catalysed by ribonucleoside-diphosphate reductase alpha chain: K788_0003121, K788_0006852; ribonucleoside-diphosphate reductase beta chain: K788_0006855.
2) dADP <=> dATP. ATP + dADP <=> ADP + dATP (R01137, EC 2.7.4.6). Catalysed by nucleoside-diphosphate kinase: K788_0007517.
3) New starting compound: GDP => dGDP. dGDP + Thioredoxin disulfide + H2O <=> GDP + Thioredoxin (R02019, EC 1.17.4.1). Catalysed by ribonucleoside-diphosphate reductase alpha chain: K788_0003121, K788_0006852; ribonucleoside-diphosphate reductase beta chain: K788_0006855.
4) dGDP <=> dGTP. ATP + dGDP <=> ADP + dGTP (R01857, EC 2.7.4.6). Catalysed by nucleoside-diphosphate kinase: K788_0007517.
5) New starting compound: CDP => dCDP. dCDP + Thioredoxin disulfide + H2O <=> Thioredoxin + CDP (R02024, EC 1.17.4.1). Catalysed by ribonucleoside-diphosphate reductase alpha chain: K788_0003121, K788_0006852; ribonucleoside-diphosphate reductase beta chain: K788_0006855.
6) dCDP <=> dCTP. ATP + dCDP <=> ADP + dCTP (R02326, EC 2.7.4.6). Catalysed by nucleoside-diphosphate kinase: K788_0007517.
7) New starting compound: UDP <=> dUDP. dUDP + Thioredoxin disulfide + H2O <=> Thioredoxin + UDP (R02018, EC 1.17.4.1). Catalysed by ribonucleoside-diphosphate reductase alpha chain: K788_0003121, K788_0006852; ribonucleoside-diphosphate reductase beta chain: K788_0006855.
8) dUDP <=> dUTP. ATP + dUDP <=> ADP + dUTP (R02331, EC 2.7.4.6). Catalysed by nucleoside-diphosphate kinase: K788_0007517.

Pyrimidine deoxyribonucleotide biosynthesis, UDP => dTTP (module M00938, complete in this genome)
1) UDP <=> dUDP. Reaction R02018 (K788_0003121, K788_0006852, K788_0006855), as in step 7 of module M00053.
2) dUDP <=> dUTP. Reaction R02331 (K788_0007517), as in step 8 of module M00053.
3) dUTP => dUMP. dUTP + H2O <=> dUMP + Diphosphate (R02100, EC 3.6.1.23). Catalysed by dUTP diphosphatase: K788_0005889.
4) dUMP => dTMP. dUMP + 5,10-Methylenetetrahydrofolate <=> Dihydrofolate + dTMP (R02101, EC 2.1.1.45). Catalysed by thymidylate synthase: K788_0003429.
5) dTMP => dTDP. ATP + dTMP <=> ADP + dTDP (R02094, EC 2.7.4.9). Catalysed by dTMP kinase: K788_0004465.
6) dTDP <=> dTTP. ATP + dTDP <=> ADP + dTTP (R02093, EC 2.7.4.6). Catalysed by nucleoside-diphosphate kinase: K788_0007517.

Guanine ribonucleotide biosynthesis, IMP => GDP,GTP (module M00050, complete in this genome)
1) IMP => Xanthosine 5'-phosphate. IMP + NAD+ + H2O <=> Xanthosine 5'-phosphate + NADH + H+ (R01130, EC 1.1.1.205). Catalysed by IMP dehydrogenase: K788_0003804.
2) Xanthosine 5'-phosphate => GMP. ATP + Xanthosine 5'-phosphate + Ammonia <=> AMP + Diphosphate + GMP (R01230, EC 6.3.5.2). Catalysed by GMP synthase (glutamine-hydrolysing): K788_0000603, K788_0003590, K788_0003807. Alternatively: ATP + Xanthosine 5'-phosphate + L-Glutamine + H2O <=> AMP + Diphosphate + GMP + L-Glutamate (R01231, EC 6.3.5.2). Catalysed by GMP synthase (glutamine-hydrolysing): K788_0000603, K788_0003590, K788_0003807.
3) GMP <=> GDP. ATP + GMP <=> ADP + GDP (R00332, EC 2.7.4.8). Catalysed by guanylate kinase: K788_0003292.
4) GDP <=> GTP. ATP + GDP <=> ADP + GTP (R00330, EC 2.7.4.6). Catalysed by nucleoside-diphosphate kinase: K788_0007517.

Pyrimidine ribonucleotide biosynthesis, UMP => UDP/UTP,CDP/CTP (module M00052, complete in this genome)
1) UMP <=> UDP. ATP + UMP <=> ADP + UDP (R00158, EC 2.7.4.22). Catalysed by uridylate kinase: K788_0003780.
2) UDP <=> UTP. ATP + UDP <=> ADP + UTP (R00156, EC 2.7.4.6). Catalysed by nucleoside-diphosphate kinase: K788_0007517.
3) UTP => CTP. ATP + UTP + Ammonia <=> ADP + Orthophosphate + CTP (R00571, EC 6.3.4.2). Catalysed by CTP synthase: K788_0007500. Alternatively: ATP + UTP + L-Glutamine + H2O <=> ADP + Orthophosphate + CTP + L-Glutamate (R00573, EC 6.3.4.2). Catalysed by CTP synthase: K788_0007500.
4) CTP <=> CDP. ATP + CDP <=> ADP + CTP (R00570, EC 2.7.4.6). Catalysed by nucleoside-diphosphate kinase: K788_0007517.

Adenine ribonucleotide degradation, AMP => Urate (module M00958, complete in this genome)
1) AMP => IMP. Reaction R00181. No gene is listed for this step.
2) IMP => Inosine. IMP + H2O <=> Inosine + Orthophosphate (R01126, EC 3.1.3.5). Catalysed by 5'-nucleotidase: K788_0008404; 5'/3'-nucleotidase: K788_0006249, K788_0007957.
3) From the substrate of step 1: AMP => Adenosine. AMP + H2O <=> Adenosine + Orthophosphate (R00183, EC 3.1.3.5). Catalysed by 5'-nucleotidase: K788_0008404; 5'/3'-nucleotidase: K788_0006249, K788_0007957.
4) Adenosine => Inosine. Adenosine + H2O <=> Inosine + Ammonia (R01560, EC 3.5.4.4). Catalysed by purine-nucleoside/S-methyl-5'-thioadenosine phosphorylase / adenosine deaminase: K788_0007968.
5) Inosine <=> Hypoxanthine. Inosine + Orthophosphate <=> Hypoxanthine + alpha-D-Ribose 1-phosphate (R01863, EC 2.4.2.1). Catalysed by purine-nucleoside/S-methyl-5'-thioadenosine phosphorylase / adenosine deaminase: K788_0007968; purine/pyrimidine-nucleoside phosphorylase: K788_0001632.
6) Hypoxanthine => Xanthine. Hypoxanthine + NAD+ + H2O <=> Xanthine + NADH + H+ (R01768, EC 1.17.1.4). Catalysed by xanthine dehydrogenase YagR molybdenum-binding subunit: K788_0001853, K788_0007320, K788_0008234; xanthine dehydrogenase YagS FAD-binding subunit: K788_0001852, K788_0007319, K788_0008233; xanthine dehydrogenase small subunit: K788_0003348, K788_0004948; xanthine dehydrogenase large subunit: K788_0003347, K788_0004949; xanthine dehydrogenase YagT iron-sulfur-binding subunit: K788_0001851, K788_0007318, K788_0008232.
7) Xanthine => Urate. Xanthine + NAD+ + H2O <=> Urate + NADH + H+ (R02103, EC 1.17.1.4). Catalysed by xanthine dehydrogenase YagR molybdenum-binding subunit: K788_0001853, K788_0007320, K788_0008234; xanthine dehydrogenase YagS FAD-binding subunit: K788_0001852, K788_0007319, K788_0008233; xanthine dehydrogenase small subunit: K788_0003348, K788_0004948; xanthine dehydrogenase large subunit: K788_0003347, K788_0004949; xanthine dehydrogenase YagT iron-sulfur-binding subunit: K788_0001851, K788_0007318, K788_0008232.

Adenine ribonucleotide biosynthesis, IMP => ADP,ATP (module M00049, complete in this genome)
1) IMP => N6-(1,2-Dicarboxyethyl)-AMP. GTP + IMP + L-Aspartate <=> GDP + Orthophosphate + N6-(1,2-Dicarboxyethyl)-AMP (R01135, EC 6.3.4.4). Catalysed by adenylosuccinate synthase: K788_0007532.
2) N6-(1,2-Dicarboxyethyl)-AMP => AMP. N6-(1,2-Dicarboxyethyl)-AMP <=> Fumarate + AMP (R01083, EC 4.3.2.2). Catalysed by adenylosuccinate lyase: K788_0004778.
3) AMP <=> ADP. ATP + AMP <=> 2 ADP (R00127, EC 2.7.4.3). Catalysed by adenylate kinase: K788_0005952.
4) ADP <=> ATP. ATP + NDP <=> ADP + Nucleoside triphosphate (R00331, EC 2.7.4.6). Catalysed by nucleoside-diphosphate kinase: K788_0007517.

Guanine ribonucleotide degradation, GMP => Urate (module M00959, complete in this genome)
1) GMP => Guanosine. GMP + H2O <=> Guanosine + Orthophosphate (R01227, EC 3.1.3.5). Catalysed by 5'-nucleotidase: K788_0008404; 5'/3'-nucleotidase: K788_0006249, K788_0007957.
2) Guanosine <=> Guanine. Guanosine + Orthophosphate <=> Guanine + alpha-D-Ribose 1-phosphate (R02147, EC 2.4.2.1). Catalysed by purine-nucleoside/S-methyl-5'-thioadenosine phosphorylase / adenosine deaminase: K788_0007968; purine/pyrimidine-nucleoside phosphorylase: K788_0001632.
3) Guanine => Xanthine. Guanine + H2O <=> Xanthine + Ammonia (R01676, EC 3.5.4.3). Catalysed by guanine deaminase: K788_0002067, K788_0003344.
4) Xanthine => Urate. Reaction R02103 (K788_0001853, K788_0007320, K788_0008234, K788_0001852, K788_0007319, K788_0008233, K788_0003348, K788_0004948, K788_0003347, K788_0004949, K788_0001851, K788_0007318, K788_0008232), as in step 7 of module M00958.

Further reactions
- AMP => Adenine. AMP + H2O <=> Adenine + D-Ribose 5-phosphate (R00182, EC 3.2.2.4). Catalysed by AMP nucleosidase: K788_0001014.
- Adenine <=> AMP. AMP + Diphosphate <=> Adenine + 5-Phospho-alpha-D-ribose 1-diphosphate (R00190, EC 2.4.2.7). Catalysed by adenine phosphoribosyltransferase: K788_0004003.
- Adenine => Hypoxanthine. Adenine + H2O <=> Hypoxanthine + Ammonia (R01244, EC 3.5.4.2). Catalysed by adenine deaminase: K788_0003345.
- Hypoxanthine => IMP. IMP + Diphosphate <=> Hypoxanthine + 5-Phospho-alpha-D-ribose 1-diphosphate (R01132, EC 2.4.2.8). Catalysed by hypoxanthine phosphoribosyltransferase: K788_0006846.
- dGTP => Deoxyguanosine. dGTP + H2O <=> Deoxyguanosine + Triphosphate (R01856, EC 3.1.5.1). Catalysed by dGTPase: K788_0007767.
- dGMP => Deoxyguanosine. dGMP + H2O <=> Deoxyguanosine + Orthophosphate (R01968, EC 3.1.3.5). Catalysed by 5'-nucleotidase: K788_0008404; 5'/3'-nucleotidase: K788_0006249, K788_0007957.
- Guanine => GMP. GMP + Diphosphate <=> Guanine + 5-Phospho-alpha-D-ribose 1-diphosphate (R01229, EC 2.4.2.8). Catalysed by hypoxanthine phosphoribosyltransferase: K788_0006846.
- dGMP <=> dGDP. ATP + dGMP <=> ADP + dGDP (R02090, EC 2.7.4.8). Catalysed by guanylate kinase: K788_0003292.
- Cytosine => Uracil. Cytosine + H2O <=> Uracil + Ammonia (R00974, EC 3.5.4.1). Catalysed by cytosine/creatinine deaminase: K788_0006536.
- Uracil => UMP. UMP + Diphosphate <=> Uracil + 5-Phospho-alpha-D-ribose 1-diphosphate (R00966, EC 2.4.2.9). Catalysed by uracil phosphoribosyltransferase: K788_0006657; pyrimidine operon attenuation protein / uracil phosphoribosyltransferase: K788_0007815.
- UMP => Uridine. UMP + H2O <=> Uridine + Orthophosphate (R00963, EC 3.1.3.5). Catalysed by 5'-nucleotidase: K788_0008404; 5'/3'-nucleotidase: K788_0006249, K788_0007957.
- Uridine <=> Uracil. Uridine + Orthophosphate <=> Uracil + alpha-D-Ribose 1-phosphate (R01876, EC 2.4.2.2). Catalysed by purine/pyrimidine-nucleoside phosphorylase: K788_0001632.
- CMP => Cytidine. CMP + H2O <=> Cytidine + Orthophosphate (R00511, EC 3.1.3.5). Catalysed by 5'-nucleotidase: K788_0008404; 5'/3'-nucleotidase: K788_0006249, K788_0007957.
- CMP <=> CDP. ATP + CMP <=> ADP + CDP (R00512, EC 2.7.4.25). Catalysed by CMP/dCMP kinase: K788_0003381.
- Cytidine <=> Cytosine. Cytidine + Orthophosphate <=> Cytosine + alpha-D-Ribose 1-phosphate (R02296, EC 2.4.2.2). Catalysed by purine/pyrimidine-nucleoside phosphorylase: K788_0001632.
- dUMP => dUDP. ATP + dUMP <=> ADP + dUDP (R02098, EC 2.7.4.9). Catalysed by dTMP kinase: K788_0004465.
- dUMP => Deoxyuridine. dUMP + H2O <=> Deoxyuridine + Orthophosphate (R02102, EC 3.1.3.5). Catalysed by 5'-nucleotidase: K788_0008404; 5'/3'-nucleotidase: K788_0006249, K788_0007957.
- dCMP => Deoxycytidine. dCMP + H2O <=> Deoxycytidine + Orthophosphate (R01664, EC 3.1.3.5). Catalysed by 5'-nucleotidase: K788_0008404; 5'/3'-nucleotidase: K788_0006249, K788_0007957.
- dCMP <=> dCDP. ATP + dCMP <=> ADP + dCDP (R01665, EC 2.7.4.25). Catalysed by CMP/dCMP kinase: K788_0003381.
- dCTP => dUTP. dCTP + H2O <=> dUTP + Ammonia (R02325, EC 3.5.4.13). Catalysed by dCTP deaminase: K788_0008087.
- dTMP => Thymidine. dTMP + H2O <=> Thymidine + Orthophosphate (R01569, EC 3.1.3.5). Catalysed by 5'-nucleotidase: K788_0008404; 5'/3'-nucleotidase: K788_0006249, K788_0007957.
- Thymidine <=> Thymine. Thymidine + Orthophosphate <=> Thymine + 2-Deoxy-D-ribose 1-phosphate (R01570, EC 2.4.2.2). Catalysed by purine/pyrimidine-nucleoside phosphorylase: K788_0001632.
- dTTP => dTMP. dTTP + H2O <=> dTMP + Diphosphate (R11323, EC 3.6.1.-). Catalysed by nucleoside triphosphate pyrophosphatase: K788_0006647.
- Inosine => Hypoxanthine. Inosine + H2O <=> Hypoxanthine + D-Ribose (R01770, EC 3.2.2.1). Catalysed by purine nucleosidase: K788_0001662.
- Adenosine <=> AMP. ATP + Adenosine <=> ADP + AMP (R00185, EC 2.7.1.20). Catalysed by adenosine kinase: K788_0006859.
- Adenosine => Adenine. Adenosine + H2O <=> Adenine + D-Ribose (R01245, EC 3.2.2.1). Catalysed by purine nucleosidase: K788_0001662.
- Adenosine <=> Adenine. Adenosine + Orthophosphate <=> Adenine + alpha-D-Ribose 1-phosphate (R01561, EC 2.4.2.1). Catalysed by purine-nucleoside/S-methyl-5'-thioadenosine phosphorylase / adenosine deaminase: K788_0007968; purine/pyrimidine-nucleoside phosphorylase: K788_0001632.
- Xanthine => Xanthosine 5'-phosphate. Xanthosine 5'-phosphate + Diphosphate <=> Xanthine + 5-Phospho-alpha-D-ribose 1-diphosphate (R02142, EC 2.4.2.8). Catalysed by hypoxanthine phosphoribosyltransferase: K788_0006846.
- Xanthosine 5'-phosphate => Xanthosine. Xanthosine 5'-phosphate + H2O <=> Xanthosine + Orthophosphate (R02719, EC 3.1.3.5). Catalysed by 5'-nucleotidase: K788_0008404; 5'/3'-nucleotidase: K788_0006249, K788_0007957.
- Xanthosine => Xanthine. Xanthosine + H2O <=> Xanthine + D-Ribose (R02143, EC 3.2.2.1). Catalysed by purine nucleosidase: K788_0001662.
- Xanthosine <=> Xanthine. Xanthosine + Orthophosphate <=> Xanthine + alpha-D-Ribose 1-phosphate (R02297, EC 2.4.2.1). Catalysed by purine/pyrimidine-nucleoside phosphorylase: K788_0001632.
- UTP => UMP. UTP + H2O <=> UMP + Diphosphate (R00662, EC 3.6.1.-). Catalysed by nucleoside triphosphate pyrophosphatase: K788_0006647.
- CTP => CMP. CTP + H2O <=> CMP + Diphosphate (R00515, EC 3.6.1.-). Catalysed by nucleoside triphosphate pyrophosphatase: K788_0006647.
- Guanosine => Guanine. Guanosine + H2O <=> Guanine + D-Ribose (R01677, EC 3.2.2.1). Catalysed by purine nucleosidase: K788_0001662.
- XTP => Xanthosine 5'-phosphate. XTP + H2O <=> Xanthosine 5'-phosphate + Diphosphate (R02720, EC 3.6.1.66). Catalysed by XTP/dITP diphosphohydrolase: K788_0003288.
- dIDP <=> dITP. ATP + dIDP <=> ADP + dITP (R03530, EC 2.7.4.6). Catalysed by nucleoside-diphosphate kinase: K788_0007517.
- dITP => 2'-Deoxyinosine 5'-phosphate. dITP + H2O <=> 2'-Deoxyinosine 5'-phosphate + Diphosphate (R03531, EC 3.6.1.66). Catalysed by XTP/dITP diphosphohydrolase: K788_0003288.
- 2'-Deoxyinosine 5'-phosphate => Deoxyinosine. 2'-Deoxyinosine 5'-phosphate + H2O <=> Deoxyinosine + Orthophosphate (R12958, EC 3.1.3.5). Catalysed by 5'-nucleotidase: K788_0008404; 5'/3'-nucleotidase: K788_0006249, K788_0007957.
- IDP <=> ITP. ATP + IDP <=> ADP + ITP (R00722, EC 2.7.4.6). Catalysed by nucleoside-diphosphate kinase: K788_0007517.
- dAMP <=> dADP. ATP + dAMP <=> ADP + dADP (R01547, EC 2.7.4.3). Catalysed by adenylate kinase: K788_0005952.
- dAMP => Deoxyadenosine. dAMP + H2O <=> Deoxyadenosine + Orthophosphate (R02088, EC 3.1.3.5). Catalysed by 5'-nucleotidase: K788_0008404; 5'/3'-nucleotidase: K788_0006249, K788_0007957.

Modules complete in this genome
- Adenine ribonucleotide biosynthesis, IMP => ADP,ATP (M00049)
- Guanine ribonucleotide biosynthesis, IMP => GDP,GTP (M00050)
- Pyrimidine ribonucleotide biosynthesis, UMP => UDP/UTP,CDP/CTP (M00052)
- Deoxyribonucleotide biosynthesis, ADP/GDP/CDP/UDP => dATP/dGTP/dCTP/dUTP (M00053)
- Pyrimidine deoxyribonucleotide biosynthesis, UDP => dTTP (M00938)
- Guanine ribonucleotide degradation, GMP => Urate (M00959)
- Adenine ribonucleotide degradation, AMP => Urate (M00958)
